GintestinalisAssemblageAWB (maureencarey/paradigm): Cysteine Metabolism
Organism: an organism or community that the file does not name
6 reactions and 8 genes.
The model file names no subsystems; reactions are grouped by the subsystem or pathway that their identifiers have in BiGG, VMH, KEGG or MetaCyc, so a group may be only a fragment of its pathway.

1. Alanyl aminopeptidase (cys-gly) (AMPTASECG), EC 3.4.13.-, 3.4.11.1, 3.4.11.23, 3.4.13.18, 3.4.11.2
   Cys Gly + H2O -> L-Cysteine + Glycine  (cytosol)
   Genes: GL50803_14519-t26_1-p1 or GL50803_15832-t26_1-p1 or GL50803_8407-t26_1-p1

2. Cysteine transaminase (CYSTA), EC 2.6.1.3, 2.6.1.1
   2-Oxoglutarate + L-Cysteine -> L-Glutamate + Mercaptopyruvate  (cytosol)

3. Sulfate adenyltransferase (SADT2), EC 2.7.7.4
   ATP + GTP + H2O + Sulfate -> Adenosine 5'-phosphosulfate + GDP + Phosphate + Diphosphate  (cytosol)
   Genes: GL50803_112304-t26_1-p1 or GL50803_112312-t26_1-p1 or GL50803_115239-t26_1-p1 or GL50803_16111-t26_1-p1

4. Adenylyl-sulfate kinase (ADSK), EC 2.7.1.25
   Adenosine 5'-phosphosulfate + ATP -> ADP + H+ + 3'-Phosphoadenylyl sulfate  (cytosol)
   Genes: GL50803_112312-t26_1-p1

5. Phosphoadenylyl-sulfate reductase (glutaredoxin) (PAPSR2), EC 1.8.4.8
   Glutaredoxin (reduced) + 3'-Phosphoadenylyl sulfate -> Glutaredoxin (oxidized) + 2 H+ + Adenosine 3',5'-bisphosphate + Sulfite  (cytosol)
   Genes: GL50803_2013-t26_1-p1

6. L-Cysteate:2-oxoglutarate aminotransferase (LCYSTAT), EC 2.6.1.1
   L-Cysteate + 2-Oxoglutarate -> 3-Sulfopyruvate + L-Glutamate  (cytosol)

Genes: GL50803_14519-t26_1-p1, GL50803_15832-t26_1-p1, GL50803_8407-t26_1-p1, GL50803_112304-t26_1-p1, GL50803_112312-t26_1-p1, GL50803_115239-t26_1-p1, GL50803_16111-t26_1-p1, GL50803_2013-t26_1-p1